Gut microbiome atlas model msp_0276: Lysine biosynthesis
Organism: Flavonifractor sp. An10 (metagenomic species pangenome msp_0276)
10 reactions.
The model file names no subsystems; reactions are grouped by the subsystem or pathway that their identifiers have in BiGG, VMH, KEGG or MetaCyc, so a group may be only a fragment of its pathway.

- H2O + N-acetyl-LL-2,6-diaminopimelate => Acetate + LL-2,6-Diaminopimelate in the cytosol. N6-Acetyl-LL-2,6-diaminoheptanedioate amidohydrolase (EC 3.5.1.47), no gene assigned.
- H2O + N-Succinyl-L-2,6-diaminopimelate <=> Succinate + LL-2,6-Diaminopimelate in the cytosol. N-Succinyl-LL-2,6-diaminoheptanedioate amidohydrolase (EC 3.5.1.18), no gene assigned.
- LL-2,6-Diaminopimelate <=> meso-2,6-Diaminopimelate in the cytosol. LL-2,6-Diaminoheptanedioate 2-epimerase (EC 5.1.1.7), no gene assigned.
- H+ + meso-2,6-Diaminopimelate => CO2 + L-Lysine in the cytosol. meso-2,6-Diaminoheptanedioate carboxy-lyase (EC 4.1.1.20), no gene assigned.
- ATP + meso-2,6-Diaminopimelate + UDP-N-acetylmuramoyl-L-alanyl-D-glutamate => ADP + Phosphate + H+ + UDP-N-acetylmuramoyl-L-alanyl-D-gamma-glutamyl-meso-2-6-diaminopimelate in the cytosol. UDP-N-acetylmuramoyl-L-alanyl-D-glutamate:meso-2,6- (EC 6.3.2.13), no gene assigned.
- ATP + Ala-Ala + UDP-N-acetylmuramoyl-L-alanyl-D-gamma-glutamyl-meso-2-6-diaminopimelate => ADP + Phosphate + H+ + UDP-N-acetylmuramoyl-L-alanyl-D-glutamyl-6-carboxy-L-lysyl-D-alanyl- D-alanine in the cytosol. UDP-N-acetylmuramoyl-L-alanyl-D-glutamyl-meso-2,6- (EC 6.3.2.10, 6.3.2.15), no gene assigned.
- NADP + tetrahydrodipicolinate <=> NADPH + H+ + Dihydrodipicolinate in the cytosol. 2,3,4,5-Tetrahydrodipicolinate:NADP+ oxidoreductase (EC 1.3.1.26), no gene assigned.
- H2O + Acetyl-CoA + tetrahydrodipicolinate <=> CoA + L-2-Acetamido-6-oxopimelate in the cytosol. Acetyl-CoA:L-2,3,4,5-tetrahydrodipicolinate N2-acetyltransferase (EC 2.3.1.89), no gene assigned.
- 2-Oxoglutarate + N-acetyl-LL-2,6-diaminopimelate <=> L-Glutamate + L-2-Acetamido-6-oxopimelate in the cytosol. Acetyl-L,L-diaminopimelate aminotransferase (EC 2.6.1.-), no gene assigned.
- 2-Oxoglutarate + N-Succinyl-L-2,6-diaminopimelate <=> L-Glutamate + N-Succinyl-L-2-amino-6-oxopimelate in the cytosol. N-Succinyl-L-2,6-diaminoheptanedioate:2-ocoglytarate (EC 2.6.1.17), no gene assigned.